A KEGG organism pathway
Organism: Leifsonia sp. ZF2019 (Prokaryotes > Bacteria > Actinomycetota > Leifsonia)
Projected from a reference pathway through KEGG orthologs, so not all of it need apply to this organism.
Only part of this genome's gene assignments is listed here.

Genes
- IT072_17260: glutamate decarboxylase [K01580; EC 4.1.1.15]
- IT072_12500: 3-deoxy-7-phosphoheptulonate synthase class II [K01626; EC 2.5.1.54]
- IT072_14465: long-chain fatty acid--CoA ligase [K01897; EC 6.2.1.3]
- secA (IT072_06125): preprotein translocase subunit SecA [K03070; EC 7.4.2.8]
- secE (IT072_04475): preprotein translocase subunit SecE [K03073]
- secG (IT072_11315): preprotein translocase subunit SecG [K03075]
- secY (IT072_16080): preprotein translocase subunit SecY [K03076]
- ffh (IT072_09155): signal recognition particle subunit SRP54 [K03106; EC 3.6.5.4]
- ftsY (IT072_09145): fused signal recognition particle receptor [K03110]
- yajC (IT072_11760): preprotein translocase subunit YajC [K03210]
- yidC (IT072_20550): membrane protein insertase YidC [K03217]
- lsrF (IT072_18825): 3-hydroxy-5-phosphonooxypentane-2,4-dione thiolase [K08321; EC 2.3.1.245]
- ribD (IT072_05580): diaminohydroxyphosphoribosylaminopyrimidine deaminase / 5-amino-6-(5-phosphoribosylamino)uracil reductase [K11752; EC 3.5.4.26, 1.1.1.193]

Name of this pathway: Quorum sensing - Leifsonia sp. ZF2019
KEGG pathway leiz02024
Class: Cellular Processes > Cellular community - prokaryotes

Quorum sensing (QS) is a regulatory system that allows bacteria to share information about cell density and adjust gene expression accordingly. All QS bacteria produce and release chemical signal molecules called autoinducers (AIs) that increase in concentration as a function of cell density. The most commonly studied AIs belong to one of the following three categories: acylated homoserine lactones, also referred to as AI-1, used by Gram-negative bacteria; peptide signals, used by Gram-positive bacteria; and AI-2, used by both Gram-negative and Gram-positive bacteria. QS can be divided into at least 4 steps: production of AIs by the bacterial cell; release of AIs, either actively or passively, into the surrounding environment; recognition of AIs by specific receptors; and leading to changes in gene regulation once they exceed a threshold concentration. The processes controlled by QS include virulence, competence, conjugation, antibiotic production, motility, sporulation, and biofilm formation.
